# Terpenoid backbone biosynthesis - Corynebacterium diphtheriae PW8
KEGG pathway cdw00900
Organism: Corynebacterium diphtheriae PW8 (Prokaryotes > Bacteria > Actinomycetota > Corynebacterium)
Derived from the reference map by orthology, which does not show that the pathway is active here.
Class: Metabolism > Metabolism of terpenoids and polyketides

## C5 isoprenoid biosynthesis, non-mevalonate pathway (module M00096, complete in this genome)
(1) D-Glyceraldehyde 3-phosphate + Pyruvate <=> 1-Deoxy-D-xylulose 5-phosphate. Pyruvate + D-Glyceraldehyde 3-phosphate <=> 1-Deoxy-D-xylulose 5-phosphate + CO2 (R05636, EC 2.2.1.7). Catalysed by 1-deoxy-D-xylulose-5-phosphate synthase: dxs (CDPW8_1387).
(2) 1-Deoxy-D-xylulose 5-phosphate => 2-C-Methyl-D-erythritol 4-phosphate. 2-C-Methyl-D-erythritol 4-phosphate + NADP+ <=> 1-Deoxy-D-xylulose 5-phosphate + NADPH + H+ (R05688, EC 1.1.1.267). Catalysed by 1-deoxy-D-xylulose-5-phosphate reductoisomerase: ispC (CDPW8_1490).
(3) 2-C-Methyl-D-erythritol 4-phosphate => 4-(Cytidine 5'-diphospho)-2-C-methyl-D-erythritol. 2-C-Methyl-D-erythritol 4-phosphate + CTP <=> 4-(Cytidine 5'-diphospho)-2-C-methyl-D-erythritol + Diphosphate (R05633, EC 2.7.7.60). Catalysed by 2-C-methyl-D-erythritol 4-phosphate cytidylyltransferase: ispD (CDPW8_1924).
(4) 4-(Cytidine 5'-diphospho)-2-C-methyl-D-erythritol => 2-Phospho-4-(cytidine 5'-diphospho)-2-C-methyl-D-erythritol. 4-(Cytidine 5'-diphospho)-2-C-methyl-D-erythritol + ATP <=> 2-Phospho-4-(cytidine 5'-diphospho)-2-C-methyl-D-erythritol + ADP (R05634, EC 2.7.1.148). Catalysed by 4-diphosphocytidyl-2-C-methyl-D-erythritol kinase: ispE (CDPW8_0848).
(5) 2-Phospho-4-(cytidine 5'-diphospho)-2-C-methyl-D-erythritol => 2-C-Methyl-D-erythritol 2,4-cyclodiphosphate. 2-Phospho-4-(cytidine 5'-diphospho)-2-C-methyl-D-erythritol <=> 2-C-Methyl-D-erythritol 2,4-cyclodiphosphate + CMP (R05637, EC 4.6.1.12). Catalysed by 2-C-methyl-D-erythritol 2,4-cyclodiphosphate synthase: ispF (CDPW8_1923).
(6) 2-C-Methyl-D-erythritol 2,4-cyclodiphosphate => 1-Hydroxy-2-methyl-2-butenyl 4-diphosphate. 2-C-Methyl-D-erythritol 2,4-cyclodiphosphate + 2 Reduced ferredoxin <=> 1-Hydroxy-2-methyl-2-butenyl 4-diphosphate + H2O + 2 Oxidized ferredoxin (R08689, EC 1.17.7.1). Catalysed by (E)-4-hydroxy-3-methylbut-2-enyl-diphosphate synthase: ispG (CDPW8_1488). Alternatively: 1-Hydroxy-2-methyl-2-butenyl 4-diphosphate + H2O + Oxidized flavodoxin <=> 2-C-Methyl-D-erythritol 2,4-cyclodiphosphate + Reduced flavodoxin (R10859, EC 1.17.7.3). Catalysed by (E)-4-hydroxy-3-methylbut-2-enyl-diphosphate synthase: ispG.
(7) 1-Hydroxy-2-methyl-2-butenyl 4-diphosphate => Isopentenyl diphosphate. 1-Hydroxy-2-methyl-2-butenyl 4-diphosphate + 2 Reduced ferredoxin + 2 H+ <=> Isopentenyl diphosphate + 2 Oxidized ferredoxin + H2O (R05884, EC 1.17.7.4). Catalysed by 4-hydroxy-3-methylbut-2-en-1-yl diphosphate reductase: ispH (CDPW8_0909).
(8) Isopentenyl diphosphate <=> Dimethylallyl diphosphate (R01123, EC 5.3.3.2). Catalysed by isopentenyl-diphosphate Delta-isomerase: idi (CDPW8_1722).

## C10-C20 isoprenoid biosynthesis, bacteria (module M00364, complete in this genome)
(1) Dimethylallyl diphosphate + Isopentenyl diphosphate => Geranyl diphosphate. Dimethylallyl diphosphate + Isopentenyl diphosphate <=> Diphosphate + Geranyl diphosphate (R01658, EC 2.5.1.1). Catalysed by geranylgeranyl diphosphate synthase, type I: crtE (CDPW8_1602).
(2) Geranyl diphosphate + Isopentenyl diphosphate => trans,trans-Farnesyl diphosphate. Geranyl diphosphate + Isopentenyl diphosphate <=> Diphosphate + trans,trans-Farnesyl diphosphate (R02003, EC 2.5.1.10). Catalysed by geranylgeranyl diphosphate synthase, type I: crtE.
(3) trans,trans-Farnesyl diphosphate + Isopentenyl diphosphate => Geranylgeranyl diphosphate. trans,trans-Farnesyl diphosphate + Isopentenyl diphosphate <=> Diphosphate + Geranylgeranyl diphosphate (R02061, EC 2.5.1.29). Catalysed by geranylgeranyl diphosphate synthase, type I: crtE.

## Further reactions
Geranyl diphosphate + Isopentenyl diphosphate => 2-cis,6-trans-Farnesyl diphosphate. Geranyl diphosphate + Isopentenyl diphosphate <=> 2-cis,6-trans-Farnesyl diphosphate + Diphosphate (R08528, EC 2.5.1.68). Catalysed by short-chain Z-isoprenyl diphosphate synthase: uppS1 (CDPW8_0895).
1-Hydroxy-2-methyl-2-butenyl 4-diphosphate => Dimethylallyl diphosphate. Dimethylallyl diphosphate + 2 Oxidized ferredoxin + H2O <=> 1-Hydroxy-2-methyl-2-butenyl 4-diphosphate + 2 Reduced ferredoxin + 2 H+ (R08210, EC 1.17.7.4). Catalysed by 4-hydroxy-3-methylbut-2-en-1-yl diphosphate reductase: ispH.
trans,trans-Farnesyl diphosphate => di-trans,poly-cis-Undecaprenyl diphosphate. trans,trans-Farnesyl diphosphate + 8 Isopentenyl diphosphate <=> di-trans,poly-cis-Undecaprenyl diphosphate + 8 Diphosphate (R06447, EC 2.5.1.31). Catalysed by undecaprenyl diphosphate synthase: CDPW8_1704.

## Modules complete in this genome
C10-C20 isoprenoid biosynthesis, bacteria (M00364)
C10-C20 isoprenoid biosynthesis, archaea (M00365)
C5 isoprenoid biosynthesis, non-mevalonate pathway (M00096)
